# Propanoate metabolism - Streptococcus pneumoniae CGSP14 (serotype 14)
KEGG pathway spw00640
Organism: Streptococcus pneumoniae CGSP14 (serotype 14) (Prokaryotes > Bacteria > Bacilli > Streptococcus)
Genes are placed on KEGG's reference pathway by orthology. The organism may not use every step.
Class: Metabolism > Carbohydrate metabolism

Reactions
* Propanoyl phosphate <=> Propanoyl-CoA. Propanoyl-CoA + Orthophosphate <=> Propanoyl phosphate + CoA (R00921, EC 2.3.1.8). Catalysed by phosphate acetyltransferase: pta (SPCG_1179).
* 2-Oxobutanoate <=> Propanoyl-CoA. 2-Oxobutanoate + CoA <=> Propanoyl-CoA + Formate (R06987, EC 2.3.1.54). Catalysed by formate C-acetyltransferase: pfl (SPCG_0456).
* Enzyme N6-(dihydrolipoyl)lysine => Enzyme N6-(lipoyl)lysine. Enzyme N6-(dihydrolipoyl)lysine + NAD+ <=> Enzyme N6-(lipoyl)lysine + NADH + H+ (R07618, EC 1.8.1.4). Catalysed by dihydrolipoyl dehydrogenase: acoL (SPCG_1136).
* Propanoate <=> Propanoyl phosphate. ATP + Propanoate <=> ADP + Propanoyl phosphate (R01353, EC 2.7.2.1). Catalysed by acetate kinase: SPCG_2010.
* Acetyl-CoA => Malonyl-CoA. ATP + Acetyl-CoA + HCO3- <=> ADP + Orthophosphate + Malonyl-CoA (R00742, EC 6.4.1.2). Catalysed by acetyl-CoA carboxylase, biotin carboxylase subunit: accC (SPCG_0423); acetyl-CoA carboxylase carboxyl transferase subunit alpha: accA (SPCG_0425); acetyl-CoA carboxylase carboxyl transferase subunit beta: accD (SPCG_0424); acetyl-CoA carboxylase biotin carboxyl carrier protein: accB (SPCG_0421).
* 2-Hydroxybutanoic acid <=> 2-Oxobutanoate. 2-Hydroxybutanoic acid + NAD+ <=> 2-Oxobutanoate + NADH + H+ (R01000, EC 1.1.1.27). Catalysed by L-lactate dehydrogenase: SPCG_1081.
* Hydroxyacetone => Propane-1,2-diol. Propane-1,2-diol + NAD+ <=> Hydroxyacetone + NADH + H+ (R10717, EC 1.1.1.6). Catalysed by glycerol dehydrogenase: gldA (SPCG_0264).
* (S)-Lactaldehyde <=> Methylglyoxal. (S)-Lactaldehyde + NAD+ <=> Methylglyoxal + NADH + H+ (R10715, EC 1.1.1.6). Catalysed by glycerol dehydrogenase: gldA.
